One subsystem of Chlamydomonas_reinhardtii_SEED_model (Fxe/biomodels), a genome-scale metabolic model of Chlamydomonas reinhardtii: 21 reactions and 58 genes.
The model file names no subsystems; reactions are grouped by the subsystem or pathway that their identifiers have in BiGG, VMH, KEGG or MetaCyc, so a group may be only a fragment of its pathway.

1. L-Alanine:2-oxoglutarate aminotransferase, EC 2.6.1.2
   2-Oxoglutarate + L-Alanine <=> Pyruvate + L-Glutamate  (mitochondria_0)
   Genes: Cre10.g451950.t1.2 or Cre16.g650650.t1.1 or Cre10.g451950.t1.2_CDS or Cre06.g284700.t1.2_CDS or Cre06.g284700.t1.2 or Cre16.g650650.t1.1_CDS

2. L-Alanine:glyoxylate aminotransferase, EC 2.6.1.44
   L-Alanine + Glyoxalate <=> Pyruvate + Glycine  (mitochondria_0)
   Genes: Cre10.g451950.t1.2_CDS or Cre16.g650650.t1.1 or Cre16.g650650.t1.1_CDS or Cre06.g294650.t1.2 or Cre06.g294650.t1.2_CDS or Cre03.g182800.t1.1_CDS or Cre01.g005150.t1.1 or Cre01.g005150.t1.1_CDS or Cre03.g182800.t1.1 or Cre10.g451950.t1.2

3. L-Glutamate:ammonia ligase (ADP-forming), EC 6.3.1.2
   ATP + NH3 + L-Glutamate => ADP + Phosphate + L-Glutamine + H+  (mitochondria_0)
   Genes: Cre12.g530650.t2.1_CDS or Cre12.g530650.t2.1 or Cre12.g530600.t1.1 or Cre02.g113200.t1.1 or Cre12.g530650.t1.1 or Cre03.g207250.t1.2_CDS or Cre03.g207250.t1.2 or Cre12.g530650.t1.1_CDS or Cre02.g113200.t1.1_CDS or Cre12.g530600.t1.1_CDS

4. L-Aspartate:2-oxoglutarate aminotransferase, EC 2.6.1.1
   2-Oxoglutarate + L-Aspartate <=> L-Glutamate + Oxaloacetate  (mitochondria_0)
   Genes: Cre14.g608700.t1.2 or Cre01.g051800.t1.1_CDS or Cre01.g051800.t1.1 or Cre17.g737150.t1.1 or Cre10.g449020.t2.1_CDS or Cre06.g278249.t1.1 or Cre01.g047850.t1.2 or Cre01.g047850.t1.2_CDS or Cre02.g147302.t1.1 or Cre01.g034050.t1.2 or Cre10.g449020.t2.1 or Cre02.g097900.t1.2 or Cre09.g387726.t1.1 or Cre10.g449020.t1.1_CDS or Cre01.g034050.t1.2_CDS or Cre14.g608700.t1.2_CDS or Cre06.g257950.t1.2_CDS or Cre17.g737150.t1.1_CDS or Cre10.g449020.t1.1 or Cre06.g278249.t1.1_CDS or Cre02.g097900.t1.2_CDS or Cre06.g257950.t1.2 or Cre02.g147302.t1.1_CDS or Cre09.g387726.t1.1_CDS

5. 1 pyrroline 5 carboxylate dehydrogenase m0, EC 1.5.1.12
   2 H2O + NAD + 1-Pyrroline-5-carboxylate <=> NADH + L-Glutamate + H+  (mitochondria_0)
   Genes: Cre12.g520350.t1.2 or Cre12.g520350.t1.2_CDS

6. L-Alanine:2-oxoglutarate aminotransferase, EC 2.6.1.2
   2-Oxoglutarate + L-Alanine <=> Pyruvate + L-Glutamate  (peroxisome_0)
   Genes: Cre16.g650650.t1.1_CDS or Cre06.g284700.t1.2 or Cre10.g451950.t1.2_CDS or Cre06.g284700.t1.2_CDS or Cre16.g650650.t1.1 or Cre10.g451950.t1.2

7. L-Alanine:glyoxylate aminotransferase, EC 2.6.1.44
   L-Alanine + Glyoxalate <=> Pyruvate + Glycine  (peroxisome_0)
   Genes: Cre10.g451950.t1.2_CDS or Cre16.g650650.t1.1 or Cre06.g294650.t1.2 or Cre16.g650650.t1.1_CDS or Cre03.g182800.t1.1_CDS or Cre06.g294650.t1.2_CDS or Cre01.g005150.t1.1 or Cre01.g005150.t1.1_CDS or Cre03.g182800.t1.1 or Cre10.g451950.t1.2

8. L-Aspartate:2-oxoglutarate aminotransferase, EC 2.6.1.1
   2-Oxoglutarate + L-Aspartate <=> L-Glutamate + Oxaloacetate  (peroxisome_0)
   Genes: Cre14.g608700.t1.2_CDS or Cre06.g257950.t1.2_CDS or Cre01.g034050.t1.2_CDS or Cre17.g737150.t1.1_CDS or Cre02.g097900.t1.2_CDS or Cre10.g449020.t1.1 or Cre06.g278249.t1.1_CDS or Cre02.g147302.t1.1_CDS or Cre09.g387726.t1.1_CDS or Cre06.g257950.t1.2 or Cre01.g051800.t1.1_CDS or Cre14.g608700.t1.2 or Cre10.g449020.t2.1_CDS or Cre01.g051800.t1.1 or Cre17.g737150.t1.1 or Cre01.g047850.t1.2_CDS or Cre02.g147302.t1.1 or Cre01.g047850.t1.2 or Cre06.g278249.t1.1 or Cre09.g387726.t1.1 or Cre10.g449020.t2.1 or Cre02.g097900.t1.2 or Cre10.g449020.t1.1_CDS or Cre01.g034050.t1.2

9. L-Alanine:glyoxylate aminotransferase, EC 2.6.1.44
   L-Alanine + Glyoxalate <=> Pyruvate + Glycine  (stroma_0)
   Genes: Cre03.g182800.t1.1_CDS or Cre06.g294650.t1.2_CDS or Cre10.g451950.t1.2_CDS or Cre16.g650650.t1.1 or Cre16.g650650.t1.1_CDS or Cre06.g294650.t1.2 or Cre03.g182800.t1.1 or Cre10.g451950.t1.2 or Cre01.g005150.t1.1 or Cre01.g005150.t1.1_CDS

10. L-Alanine:2-oxoglutarate aminotransferase, EC 2.6.1.2
   2-Oxoglutarate + L-Alanine <=> Pyruvate + L-Glutamate  (stroma_0)
   Genes: Cre10.g451950.t1.2 or Cre10.g451950.t1.2_CDS or Cre16.g650650.t1.1 or Cre06.g284700.t1.2_CDS or Cre06.g284700.t1.2 or Cre16.g650650.t1.1_CDS

11. L-glutamate:NAD+ oxidoreductase (transaminating), EC 1.4.1.14
   NAD + 2 L-Glutamate <=> NADH + 2-Oxoglutarate + L-Glutamine + H+  (stroma_0)
   Genes: Cre13.g592200.t1.2 or Cre13.g592200.t1.2_CDS

12. L-Aspartate:2-oxoglutarate aminotransferase, EC 2.6.1.1
   2-Oxoglutarate + L-Aspartate <=> L-Glutamate + Oxaloacetate  (stroma_0)
   Genes: Cre01.g034050.t1.2_CDS or Cre14.g608700.t1.2_CDS or Cre06.g257950.t1.2_CDS or Cre17.g737150.t1.1_CDS or Cre10.g449020.t1.1 or Cre06.g278249.t1.1_CDS or Cre02.g097900.t1.2_CDS or Cre06.g257950.t1.2 or Cre02.g147302.t1.1_CDS or Cre09.g387726.t1.1_CDS or Cre14.g608700.t1.2 or Cre01.g051800.t1.1_CDS or Cre01.g051800.t1.1 or Cre17.g737150.t1.1 or Cre10.g449020.t2.1_CDS or Cre01.g047850.t1.2 or Cre06.g278249.t1.1 or Cre01.g047850.t1.2_CDS or Cre02.g147302.t1.1 or Cre01.g034050.t1.2 or Cre02.g097900.t1.2 or Cre10.g449020.t2.1 or Cre09.g387726.t1.1 or Cre10.g449020.t1.1_CDS

13. L-Glutamate:ammonia ligase (ADP-forming), EC 6.3.1.2
   ATP + NH3 + L-Glutamate => ADP + Phosphate + L-Glutamine + H+  (stroma_0)
   Genes: Cre03.g207250.t1.2_CDS or Cre02.g113200.t1.1 or Cre12.g530650.t1.1 or Cre12.g530600.t1.1 or Cre12.g530650.t2.1 or Cre12.g530650.t2.1_CDS or Cre12.g530600.t1.1_CDS or Cre02.g113200.t1.1_CDS or Cre12.g530650.t1.1_CDS or Cre03.g207250.t1.2

14. L-Citrulline:L-aspartate ligase (AMP-forming), EC 6.3.4.5
   ATP + L-Aspartate + Citrulline => PPi + AMP + 2 H+ + L-Argininosuccinate  (stroma_0)
   Genes: Cre09.g416050.t1.2 or Cre09.g416050.t1.2_CDS

15. 2 Nomega L argininosuccinate arginine lyase fumarate forming d0, EC 4.3.2.1
   L-Argininosuccinate <=> L-Arginine + Fumarate  (stroma_0)
   Genes: Cre01.g021251.t1.1_CDS or Cre01.g021251.t1.1

16. L-Glutamate:NADP+ oxidoreductase (deaminating), EC 1.4.1.3, 1.4.1.4
   H2O + NADP + L-Glutamate <=> NADPH + NH3 + 2-Oxoglutarate + H+  (cytosol_0)
   Genes: unknown gene

17. L-Alanine:2-oxoglutarate aminotransferase, EC 2.6.1.2
   2-Oxoglutarate + L-Alanine <=> Pyruvate + L-Glutamate  (cytosol_0)
   Genes: Cre10.g451950.t1.2_CDS or Cre06.g284700.t1.2_CDS or Cre16.g650650.t1.1 or Cre06.g284700.t1.2 or Cre16.g650650.t1.1_CDS or Cre10.g451950.t1.2

18. L-Glutamate:ammonia ligase (ADP-forming), EC 6.3.1.2
   ATP + NH3 + L-Glutamate => ADP + Phosphate + L-Glutamine + H+  (cytosol_0)
   Genes: Cre12.g530600.t1.1_CDS or Cre02.g113200.t1.1_CDS or Cre03.g207250.t1.2 or Cre12.g530650.t1.1_CDS or Cre03.g207250.t1.2_CDS or Cre12.g530600.t1.1 or Cre12.g530650.t2.1 or Cre12.g530650.t2.1_CDS or Cre02.g113200.t1.1 or Cre12.g530650.t1.1

19. L-Glutamine amidohydrolase, EC 3.5.1.2, 3.5.1.38, 6.3.5.4
   H2O + L-Glutamine => NH3 + L-Glutamate  (cytosol_0)
   Genes: Cre10.g435250.t1.1 or Cre10.g435250.t1.1_CDS

20. L-Aspartate:2-oxoglutarate aminotransferase, EC 2.6.1.1
   2-Oxoglutarate + L-Aspartate <=> L-Glutamate + Oxaloacetate  (cytosol_0)
   Genes: Cre17.g737150.t1.1 or Cre01.g051800.t1.1 or Cre10.g449020.t2.1_CDS or Cre14.g608700.t1.2 or Cre01.g051800.t1.1_CDS or Cre01.g034050.t1.2 or Cre10.g449020.t1.1_CDS or Cre10.g449020.t2.1 or Cre09.g387726.t1.1 or Cre02.g097900.t1.2 or Cre01.g047850.t1.2 or Cre06.g278249.t1.1 or Cre02.g147302.t1.1 or Cre01.g047850.t1.2_CDS or Cre17.g737150.t1.1_CDS or Cre01.g034050.t1.2_CDS or Cre06.g257950.t1.2_CDS or Cre14.g608700.t1.2_CDS or Cre06.g257950.t1.2 or Cre09.g387726.t1.1_CDS or Cre02.g147302.t1.1_CDS or Cre06.g278249.t1.1_CDS or Cre10.g449020.t1.1 or Cre02.g097900.t1.2_CDS

21. L-aspartate:L-glutamine amido-ligase (AMP-forming), EC 6.3.5.4
   H2O + ATP + L-Aspartate + L-Glutamine => PPi + AMP + L-Glutamate + 2 H+ + L-Asparagine  (cytosol_0)
   Genes: Cre01.g004300.t1.2_CDS or Cre01.g004300.t1.2

Genes: Cre13.g592200.t1.2, Cre13.g592200.t1.2_CDS, Cre12.g530600.t1.1_CDS, Cre02.g113200.t1.1_CDS, Cre03.g207250.t1.2, Cre12.g530650.t1.1_CDS, Cre03.g207250.t1.2_CDS, Cre12.g530600.t1.1, Cre12.g530650.t2.1, Cre12.g530650.t2.1_CDS, Cre02.g113200.t1.1, Cre12.g530650.t1.1, Cre10.g435250.t1.1, Cre10.g435250.t1.1_CDS, Cre10.g451950.t1.2_CDS, Cre06.g284700.t1.2_CDS, Cre16.g650650.t1.1, Cre06.g284700.t1.2, Cre16.g650650.t1.1_CDS, Cre10.g451950.t1.2, Cre17.g737150.t1.1, Cre01.g051800.t1.1, Cre10.g449020.t2.1_CDS, Cre14.g608700.t1.2, Cre01.g051800.t1.1_CDS, Cre01.g034050.t1.2, Cre10.g449020.t1.1_CDS, Cre10.g449020.t2.1, Cre09.g387726.t1.1, Cre02.g097900.t1.2, Cre01.g047850.t1.2, Cre06.g278249.t1.1, Cre02.g147302.t1.1, Cre01.g047850.t1.2_CDS, Cre17.g737150.t1.1_CDS, Cre01.g034050.t1.2_CDS, Cre06.g257950.t1.2_CDS, Cre14.g608700.t1.2_CDS, Cre06.g257950.t1.2, Cre09.g387726.t1.1_CDS, Cre02.g147302.t1.1_CDS, Cre06.g278249.t1.1_CDS, Cre10.g449020.t1.1, Cre02.g097900.t1.2_CDS, Cre03.g182800.t1.1_CDS, Cre06.g294650.t1.2_CDS, Cre06.g294650.t1.2, Cre03.g182800.t1.1, Cre01.g005150.t1.1, Cre01.g005150.t1.1_CDS, Cre01.g004300.t1.2_CDS, Cre01.g004300.t1.2, Cre01.g021251.t1.1_CDS, Cre01.g021251.t1.1, Cre09.g416050.t1.2, Cre09.g416050.t1.2_CDS, Cre12.g520350.t1.2, Cre12.g520350.t1.2_CDS

Subsystem: Alanine, aspartate and glutamate metabolism